Reactions with no subsystem in Komagataella phaffii GS115 (part 86 of 129)
Subsystem of modelPP_Amylase (edkerk/pcSecYeastSpecies), a genome-scale metabolic model of Komagataella phaffii GS115. It holds 18092 reactions and 849 genes.

15182. PAS_chr4_0877_M9_Survaliancecplx formation of misfoled protein_Yos9p_Hrd3p_Hrd1p_Usa1p_Der1p (PAS_chr4_0877_ERADL_sec_Ubc6p_Ubc7p_Yos9p_Hrd1p_Hrd3p_Der1p_Usa1p_complex)
   PAS_chr4_0877_M9_misf_G4 -> PAS_chr4_0877_M9_misf_G5  (endoplasmic reticulum)

15183. PAS chr4 0877 M9 cycle accumulation (PAS_chr4_0877_cycle_accumulation)
   PAS_chr4_0877_M9_misf -> PAS_chr4_0877_M9_misf2  (endoplasmic reticulum)

15184. PAS chr4 0877 M9 cycle accumulation sec acc kar2p complex (PAS_chr4_0877_cycle_accumulation_sec_acc_Kar2p_complex)
   80 ATP + 80 H2O + PAS_chr4_0877_M9_misf2 -> 80 ADP + 80 Phosphate + 80 H+ + PAS_chr4_0877_M9_misfolding_acc  (endoplasmic reticulum)

15185. PAS_chr4_0907 folding into c (PAS_chr4_0907_folding_c)
   PAS_chr4_0907_peptide -> PAS_chr4_0907_folding  (cytoplasm)

15186. PAS_chr4_0907 Misfolding (PAS_chr4_0907_misfold_c)
   PAS_chr4_0907_folding -> PAS_chr4_0907_misfolding  (cytoplasm)

15187. PAS_chr4_0907 Misfolding (PAS_chr4_0907_degradation_misfolding_c)
   PAS_chr4_0907_misfolding -> PAS_chr4_0907_subunit  (cytoplasm)

15188. r_PAS_chr4_0907_subunit_degradation
   390 H2O + 390 ATP + PAS_chr4_0907_subunit -> 390 H+ + 390 Phosphate + 11 L-Glutamine + 19 L-Glutamate + 390 ADP + 2 L-Methionine + 21 L-Serine + 17 L-Alanine + 22 L-Aspartate + 15 Glycine + 29 L-Asparagine + 15 L-Arginine + 9 L-Tryptophan + 16 L-Phenylalanine + 22 L-Lysine + 9 L-Tyrosine + 9 L-Threonine + 5 L-Cysteine + 21 L-Leucine + 8 L-Histidine + 18 L-Valine + 8 L-Proline + 25 L-Isoleucine  (cytoplasm)

15189. PAS_chr4_0912 folding into c (PAS_chr4_0912_folding_c)
   PAS_chr4_0912_peptide -> PAS_chr4_0912_folding  (cytoplasm)

15190. PAS_chr4_0912 Misfolding (PAS_chr4_0912_misfold_c)
   PAS_chr4_0912_folding -> PAS_chr4_0912_misfolding  (cytoplasm)

15191. PAS_chr4_0912 Misfolding (PAS_chr4_0912_degradation_misfolding_c)
   PAS_chr4_0912_misfolding -> PAS_chr4_0912_subunit  (cytoplasm)

15192. r_PAS_chr4_0912_subunit_degradation
   751 H2O + 751 ATP + PAS_chr4_0912_subunit -> 751 H+ + 751 Phosphate + 17 L-Glutamine + 33 L-Glutamate + 751 ADP + 12 L-Methionine + 71 L-Serine + 30 L-Alanine + 33 L-Aspartate + 29 Glycine + 35 L-Asparagine + 37 L-Arginine + 6 L-Tryptophan + 19 L-Phenylalanine + 31 L-Lysine + 15 L-Tyrosine + 32 L-Threonine + 5 L-Cysteine + 62 L-Leucine + 18 L-Histidine + 33 L-Valine + 36 L-Proline + 25 L-Isoleucine  (cytoplasm)

15193. PAS_chr4_0922 folding into c (PAS_chr4_0922_folding_c)
   PAS_chr4_0922_peptide -> PAS_chr4_0922_folding  (cytoplasm)

15194. PAS_chr4_0922 Misfolding (PAS_chr4_0922_misfold_c)
   PAS_chr4_0922_folding -> PAS_chr4_0922_misfolding  (cytoplasm)

15195. PAS_chr4_0922 Misfolding (PAS_chr4_0922_degradation_misfolding_c)
   PAS_chr4_0922_misfolding -> PAS_chr4_0922_subunit  (cytoplasm)

15196. r_PAS_chr4_0922_subunit_degradation
   323 H2O + 323 ATP + PAS_chr4_0922_subunit -> 323 H+ + 323 Phosphate + 10 L-Glutamine + 17 L-Glutamate + 323 ADP + 5 L-Methionine + 14 L-Serine + 9 L-Alanine + 18 L-Aspartate + 17 Glycine + 12 L-Asparagine + 14 L-Arginine + 3 L-Tryptophan + 12 L-Phenylalanine + 15 L-Lysine + 10 L-Tyrosine + 13 L-Threonine + 37 L-Leucine + 8 L-Histidine + 14 L-Valine + 9 L-Proline + 13 L-Isoleucine  (cytoplasm)

15197. PAS_chr4_0925 folding into c (PAS_chr4_0925_folding_c)
   PAS_chr4_0925_peptide -> PAS_chr4_0925_folding  (cytoplasm)

15198. PAS_chr4_0925 Misfolding (PAS_chr4_0925_misfold_c)
   PAS_chr4_0925_folding -> PAS_chr4_0925_misfolding  (cytoplasm)

15199. PAS_chr4_0925 Misfolding (PAS_chr4_0925_degradation_misfolding_c)
   PAS_chr4_0925_misfolding -> PAS_chr4_0925_subunit  (cytoplasm)

15200. r_PAS_chr4_0925_subunit_degradation
   176 H2O + 176 ATP + PAS_chr4_0925_subunit -> 176 H+ + 176 Phosphate + 4 L-Glutamine + 18 L-Glutamate + 176 ADP + 4 L-Methionine + 10 L-Serine + 9 L-Alanine + 12 L-Aspartate + 8 Glycine + 7 L-Asparagine + 3 L-Arginine + 2 L-Phenylalanine + 8 L-Lysine + 5 L-Tyrosine + 6 L-Threonine + 2 L-Cysteine + 9 L-Leucine + 3 L-Histidine + 9 L-Valine + 6 L-Proline + 12 L-Isoleucine  (cytoplasm)

15201. PAS_chr4_0940 folding into c (PAS_chr4_0940_folding_c)
   PAS_chr4_0940_peptide -> PAS_chr4_0940_folding  (cytoplasm)

15202. PAS_chr4_0940 Misfolding (PAS_chr4_0940_misfold_c)
   PAS_chr4_0940_folding -> PAS_chr4_0940_misfolding  (cytoplasm)

15203. PAS_chr4_0940 Misfolding (PAS_chr4_0940_degradation_misfolding_c)
   PAS_chr4_0940_misfolding -> PAS_chr4_0940_subunit  (cytoplasm)

15204. r_PAS_chr4_0940_subunit_degradation
   374 H2O + 374 ATP + PAS_chr4_0940_subunit -> 374 H+ + 374 Phosphate + 10 L-Glutamine + 27 L-Glutamate + 374 ADP + 7 L-Methionine + 20 L-Serine + 14 L-Alanine + 12 L-Aspartate + 21 Glycine + 10 L-Asparagine + 14 L-Arginine + 3 L-Tryptophan + 12 L-Phenylalanine + 21 L-Lysine + 8 L-Tyrosine + 16 L-Threonine + 4 L-Cysteine + 28 L-Leucine + 2 L-Histidine + 23 L-Valine + 17 L-Proline + 20 L-Isoleucine  (cytoplasm)

15205. PAS_chr4_0953_Post_translation_PSTA_sec_RAC_complex
   PAS_chr4_0953_peptide -> PAS_chr4_0953_translocate_1  (cytoplasm)

15206. PAS_chr4_0953_Post_translation_PSTA_sec_Ssa1_Ydj1_Snl1_complex
   H2O + ATP + PAS_chr4_0953_translocate_1 -> H+ + Phosphate + ADP + PAS_chr4_0953_translocate_2  (cytoplasm)

15207. PAS_chr4_0953_Post_translation_PSTA_sec_SEC61SEC63C_complex
   PAS_chr4_0953_translocate_2 -> PAS_chr4_0953_translocate_3  (cytoplasm)

15208. PAS_chr4_0968 folding into c (PAS_chr4_0968_folding_c)
   PAS_chr4_0968_peptide -> PAS_chr4_0968_folding  (cytoplasm)

15209. PAS_chr4_0968 Misfolding (PAS_chr4_0968_misfold_c)
   PAS_chr4_0968_folding -> PAS_chr4_0968_misfolding  (cytoplasm)

15210. PAS_chr4_0968 Misfolding (PAS_chr4_0968_degradation_misfolding_c)
   PAS_chr4_0968_misfolding -> PAS_chr4_0968_subunit  (cytoplasm)

15211. r_PAS_chr4_0968_subunit_degradation
   449 H2O + 449 ATP + PAS_chr4_0968_subunit -> 449 H+ + 449 Phosphate + 13 L-Glutamine + 23 L-Glutamate + 449 ADP + 6 L-Methionine + 18 L-Serine + 13 L-Alanine + 16 L-Aspartate + 17 Glycine + 30 L-Asparagine + 19 L-Arginine + 2 L-Tryptophan + 13 L-Phenylalanine + 28 L-Lysine + 8 L-Tyrosine + 16 L-Threonine + 7 L-Cysteine + 46 L-Leucine + 11 L-Histidine + 27 L-Valine + 10 L-Proline + 24 L-Isoleucine  (cytoplasm)

15212. PAS_chr4_0974 folding into c (PAS_chr4_0974_folding_c)
   PAS_chr4_0974_peptide -> PAS_chr4_0974_folding  (cytoplasm)

15213. PAS_chr4_0974 Misfolding (PAS_chr4_0974_misfold_c)
   PAS_chr4_0974_folding -> PAS_chr4_0974_misfolding  (cytoplasm)

15214. PAS_chr4_0974 Misfolding (PAS_chr4_0974_degradation_misfolding_c)
   PAS_chr4_0974_misfolding -> PAS_chr4_0974_subunit  (cytoplasm)

15215. r_PAS_chr4_0974_subunit_degradation
   500 H2O + 500 ATP + PAS_chr4_0974_subunit -> 500 H+ + 500 Phosphate + 17 L-Glutamine + 15 L-Glutamate + 500 ADP + 5 L-Methionine + 30 L-Serine + 37 L-Alanine + 28 L-Aspartate + 25 Glycine + 16 L-Asparagine + 15 L-Arginine + 7 L-Tryptophan + 13 L-Phenylalanine + 28 L-Lysine + 12 L-Tyrosine + 15 L-Threonine + L-Cysteine + 41 L-Leucine + 11 L-Histidine + 28 L-Valine + 21 L-Proline + 21 L-Isoleucine  (cytoplasm)

15216. PAS_chr4_0988 folding into c (PAS_chr4_0988_folding_c)
   PAS_chr4_0988_peptide -> PAS_chr4_0988_folding  (cytoplasm)

15217. PAS_chr4_0988 Misfolding (PAS_chr4_0988_misfold_c)
   PAS_chr4_0988_folding -> PAS_chr4_0988_misfolding  (cytoplasm)

15218. PAS_chr4_0988 Misfolding (PAS_chr4_0988_degradation_misfolding_c)
   PAS_chr4_0988_misfolding -> PAS_chr4_0988_subunit  (cytoplasm)

15219. r_PAS_chr4_0988_subunit_degradation
   379 H2O + 379 ATP + PAS_chr4_0988_subunit -> 379 H+ + 379 Phosphate + 7 L-Glutamine + 14 L-Glutamate + 379 ADP + 5 L-Methionine + 29 L-Serine + 30 L-Alanine + 14 L-Aspartate + 21 Glycine + 23 L-Asparagine + 9 L-Arginine + 5 L-Tryptophan + 9 L-Phenylalanine + 15 L-Lysine + 13 L-Tyrosine + 14 L-Threonine + 6 L-Cysteine + 19 L-Leucine + 3 L-Histidine + 25 L-Valine + 11 L-Proline + 21 L-Isoleucine  (cytoplasm)

15220. PAS_chr4_0990 folding into c (PAS_chr4_0990_folding_c)
   PAS_chr4_0990_peptide -> PAS_chr4_0990_folding  (cytoplasm)

15221. PAS_chr4_0990 Misfolding (PAS_chr4_0990_misfold_c)
   PAS_chr4_0990_folding -> PAS_chr4_0990_misfolding  (cytoplasm)

15222. PAS_chr4_0990 Misfolding (PAS_chr4_0990_degradation_misfolding_c)
   PAS_chr4_0990_misfolding -> PAS_chr4_0990_subunit  (cytoplasm)

15223. r_PAS_chr4_0990_subunit_degradation
   592 H2O + 592 ATP + PAS_chr4_0990_subunit -> 592 H+ + 592 Phosphate + 15 L-Glutamine + 31 L-Glutamate + 592 ADP + 3 L-Methionine + 31 L-Serine + 24 L-Alanine + 31 L-Aspartate + 9 Glycine + 36 L-Asparagine + 8 L-Arginine + 8 L-Tryptophan + 15 L-Phenylalanine + 43 L-Lysine + 13 L-Tyrosine + 26 L-Threonine + L-Cysteine + 80 L-Leucine + 8 L-Histidine + 37 L-Valine + 12 L-Proline + 26 L-Isoleucine  (cytoplasm)

15224. PAS_chr4_0994_Post_translation_PSTA_sec_RAC_complex
   PAS_chr4_0994_peptide -> PAS_chr4_0994_translocate_1  (cytoplasm)

15225. PAS_chr4_0994_Post_translation_PSTA_sec_Ssa1_Ydj1_Snl1_complex
   H2O + ATP + PAS_chr4_0994_translocate_1 -> H+ + Phosphate + ADP + PAS_chr4_0994_translocate_2  (cytoplasm)

15226. PAS_chr4_0994_Post_translation_PSTA_sec_SEC61SEC63C_complex
   PAS_chr4_0994_translocate_2 -> PAS_chr4_0994_translocate_3  (cytoplasm)

15227. PAS_chr4_0994_ERNG_NG_OSTC_complex ER N-glycosylation (PAS_chr4_0994_ERNG_NG_sec_OSTC_complex)
   2 (Glc)3(GlcNAc)2(Man)9(PP-Dol)1 + PAS_chr4_0994 -> 2 Dolichyl phosphate + PAS_chr4_0994_G3M9  (endoplasmic reticulum)

15228. PAS_chr4_0994_ERNG_FLI_NG_Cwh41p_complex ER Glycan trimming I (PAS_chr4_0994_ERNG_FLI_NG_sec_Cwh41p_complex)
   2 H2O + PAS_chr4_0994_G3M9 -> 2 D-Glucose + PAS_chr4_0994_G2M9  (endoplasmic reticulum)

15229. PAS_chr4_0994_ERNG_FLII_NG_Rot2p_complex ER Glycan trimming II (PAS_chr4_0994_ERNG_FLII_NG_sec_Rot2p_complex)
   2 H2O + PAS_chr4_0994_G2M9 -> 2 D-Glucose + PAS_chr4_0994_G1M9  (endoplasmic reticulum)

15230. PAS_chr4_0994_ERNG_FLIII_NG_Rot2p_complex ER Glycan trimming III (PAS_chr4_0994_ERNG_FLIII_NG_sec_Rot2p_complex)
   2 H2O + PAS_chr4_0994_G1M9 -> 2 D-Glucose + PAS_chr4_0994_M9  (endoplasmic reticulum)

15231. PAS_chr4_0994_ERNG_FLIV_NG_Mns1p_complex ER demanosylation I (PAS_chr4_0994_ERNG_FLIV_NG_sec_Mns1p_complex)
   2 H2O + PAS_chr4_0994_M9 -> 2 D-Mannose + PAS_chr4_0994_M8  (endoplasmic reticulum)

15232. PAS_chr4_0994_M8_s_COPII_normal_ERGL1A_sec_Sec12p_Sar1p_Sec23p_Sec24p_Erv29p_Bet1p_Bos1p_complex Pre budding complex forming for soluble proteins (PAS_chr4_0994_COPII_normal_ERGL1A_sec_Sec12p_Sar1p_Sec23p_Sec24p_Erv29p_Bet1p_Bos1p_complex)
   H2O + GTP + PAS_chr4_0994_M8 -> Phosphate + H+ + GDP + PAS_chr4_0994_M8_COP_coated  (endoplasmic reticulum)

15233. PAS_chr4_0994_M8_s_COPII_normal_ERGL1A_sec_Sec12p_Sar1p_Shl23p_Lst1p_Erv29p_Bet1p_Bos1p_complex Pre budding complex forming for soluble proteins (PAS_chr4_0994_COPII_normal_ERGL1A_sec_Sec12p_Sar1p_Shl23p_Lst1p_Erv29p_Bet1p_Bos1p_complex)
   H2O + GTP + PAS_chr4_0994_M8 -> Phosphate + H+ + GDP + PAS_chr4_0994_M8_COP_coated  (endoplasmic reticulum)

15234. PAS chr4 0994 M9 ERAD misfold sec Kar2p complex (PAS_chr4_0994_misfold_ERAD_sec_Kar2p_complex)
   14 ATP + 14 H2O + PAS_chr4_0994_M9 -> 14 ADP + 14 Phosphate + 14 H+ + PAS_chr4_0994_M9_misf  (endoplasmic reticulum)

15235. PAS chr4 0994 M9 ERAD2B (PAS_chr4_0994_ERAD2B)
   PAS_chr4_0994_M9_misf -> PAS_chr4_0994_M9_misf_G1  (endoplasmic reticulum)

15236. PAS_chr4_0994_M9_ER demanosylation_s_ERAD3A_sec_Mns1p_complex (PAS_chr4_0994_ERAD3A_sec_Mns1p_complex)
   2 H2O + PAS_chr4_0994_M9_misf_G1 -> 2 D-Mannose + PAS_chr4_0994_M9_misf_G2  (endoplasmic reticulum)

15237. PAS_chr4_0994_M9_ERNG_FL_NG_Htm1p_Pdi1P complex ER demanosylation (PAS_chr4_0994_ERAD4A_sec_Mnl1p_Pdi1p_complex)
   2 H2O + PAS_chr4_0994_M9_misf_G2 -> 2 D-Mannose + PAS_chr4_0994_M9_misf_G3  (endoplasmic reticulum)

15238. PAS chr4 0994 M9 GPImisfoldII (PAS_chr4_0994_ERAD5B)
   PAS_chr4_0994_M9_misf_G3 -> PAS_chr4_0994_M9_misf_G4  (endoplasmic reticulum)

15239. PAS_chr4_0994_M9_Survaliancecplx formation of misfoled protein_Yos9p_Hrd3p_Hrd1p_Usa1p_Der1p (PAS_chr4_0994_ERADL_sec_Ubc6p_Ubc7p_Yos9p_Hrd1p_Hrd3p_Der1p_Usa1p_complex)
   PAS_chr4_0994_M9_misf_G4 -> PAS_chr4_0994_M9_misf_G5  (endoplasmic reticulum)

15240. PAS chr4 0994 M9 cycle accumulation (PAS_chr4_0994_cycle_accumulation)
   PAS_chr4_0994_M9_misf -> PAS_chr4_0994_M9_misf2  (endoplasmic reticulum)

15241. PAS chr4 0994 M9 cycle accumulation sec acc kar2p complex (PAS_chr4_0994_cycle_accumulation_sec_acc_Kar2p_complex)
   140 ATP + 140 H2O + PAS_chr4_0994_M9_misf2 -> 140 ADP + 140 Phosphate + 140 H+ + PAS_chr4_0994_M9_misfolding_acc  (endoplasmic reticulum)

15242. PAS_chr4_0996 folding into c (PAS_chr4_0996_folding_c)
   PAS_chr4_0996_peptide -> PAS_chr4_0996_folding  (cytoplasm)

15243. PAS_chr4_0996 Misfolding (PAS_chr4_0996_misfold_c)
   PAS_chr4_0996_folding -> PAS_chr4_0996_misfolding  (cytoplasm)

15244. PAS_chr4_0996 Misfolding (PAS_chr4_0996_degradation_misfolding_c)
   PAS_chr4_0996_misfolding -> PAS_chr4_0996_subunit  (cytoplasm)

15245. r_PAS_chr4_0996_subunit_degradation
   232 H2O + 232 ATP + PAS_chr4_0996_subunit -> 232 H+ + 232 Phosphate + 6 L-Glutamine + 13 L-Glutamate + 232 ADP + 4 L-Methionine + 8 L-Serine + 11 L-Alanine + 11 L-Aspartate + 14 Glycine + 6 L-Asparagine + 6 L-Arginine + 2 L-Tryptophan + 9 L-Phenylalanine + 14 L-Lysine + 7 L-Tyrosine + 10 L-Threonine + 2 L-Cysteine + 12 L-Leucine + 5 L-Histidine + 13 L-Valine + 12 L-Proline + 15 L-Isoleucine  (cytoplasm)

15246. r_PAS_chr1-1_0286_peptide_translation
   2970 H2O + 1485 ATP + 1485 GTP + 42 L-Tyrosyl-tRNA(Tyr) + 29 L-Alanyl-tRNA(Ala) + 26 L-Arginyl-tRNA(Arg) + 29 L-Asparaginyl-tRNA(Asn) + 7 L-Cysteinyl-tRNA(Cys) + 23 L-Glutaminyl-tRNA(Gln) + 55 Glycyl-tRNA(Gly) + 26 L-Histidyl-tRNA(His) + 52 L-Isoleucyl-tRNA(Ile) + 77 L-Leucyl-tRNA(Leu) + 45 L-Lysine-tRNA (Lys) + 10 L-Methionyl-tRNA (Met) + 64 L-Phenylalanyl-tRNA(Phe) + 35 L-Prolyl-tRNA(Pro) + 50 L-Seryl-tRNA(Ser) + 33 L-Threonyl-tRNA(Thr) + 18 L-Tryptophanyl-tRNA(Trp) + 61 L-Valyl-tRNA(Val) + 28 L-Aspartyl-tRNA(Asp) + 32 L-Glutamyl-tRNA(Glu) -> 2970 H+ + 2970 Phosphate + 1485 ADP + 1485 GDP + 42 tRNA(Tyr) + 29 tRNA(Ala) + 26 tRNA(Arg) + 29 tRNA(Asn) + 7 tRNA(Cys) + 23 tRNA(Gln) + 55 tRNA(Gly) + 26 tRNA(His) + 52 tRNA(Ile) + 77 tRNA(Leu) + 45 tRNA(Lys) + 10 tRNA(Met) + 64 tRNA(Phe) + 35 tRNA(Pro) + 50 tRNA(Ser) + 33 tRNA(Thr) + 18 tRNA(Trp) + 61 tRNA(Val) + 28 tRNA(Asp) + 32 tRNA (Glu) + PAS_chr1-1_0286_peptide  (cytoplasm)

15247. r_PAS_chr1-1_0287_peptide_translation
   2018 H2O + 1009 ATP + 1009 GTP + 24 L-Tyrosyl-tRNA(Tyr) + 48 L-Alanyl-tRNA(Ala) + 17 L-Arginyl-tRNA(Arg) + 22 L-Asparaginyl-tRNA(Asn) + 13 L-Cysteinyl-tRNA(Cys) + 14 L-Glutaminyl-tRNA(Gln) + 35 Glycyl-tRNA(Gly) + 7 L-Histidyl-tRNA(His) + 45 L-Isoleucyl-tRNA(Ile) + 49 L-Leucyl-tRNA(Leu) + 24 L-Lysine-tRNA (Lys) + 16 L-Methionyl-tRNA (Met) + 28 L-Phenylalanyl-tRNA(Phe) + 14 L-Prolyl-tRNA(Pro) + 29 L-Seryl-tRNA(Ser) + 39 L-Threonyl-tRNA(Thr) + 9 L-Tryptophanyl-tRNA(Trp) + 35 L-Valyl-tRNA(Val) + 17 L-Aspartyl-tRNA(Asp) + 19 L-Glutamyl-tRNA(Glu) -> 2018 H+ + 2018 Phosphate + 1009 ADP + 1009 GDP + 24 tRNA(Tyr) + 48 tRNA(Ala) + 17 tRNA(Arg) + 22 tRNA(Asn) + 13 tRNA(Cys) + 14 tRNA(Gln) + 35 tRNA(Gly) + 7 tRNA(His) + 45 tRNA(Ile) + 49 tRNA(Leu) + 24 tRNA(Lys) + 16 tRNA(Met) + 28 tRNA(Phe) + 14 tRNA(Pro) + 29 tRNA(Ser) + 39 tRNA(Thr) + 9 tRNA(Trp) + 35 tRNA(Val) + 17 tRNA(Asp) + 19 tRNA (Glu) + PAS_chr1-1_0287_peptide  (cytoplasm)

15248. r_PAS_chr1-1_0299_peptide_translation
   1770 H2O + 885 ATP + 885 GTP + 16 L-Tyrosyl-tRNA(Tyr) + 19 L-Alanyl-tRNA(Ala) + 15 L-Arginyl-tRNA(Arg) + 22 L-Asparaginyl-tRNA(Asn) + 3 L-Cysteinyl-tRNA(Cys) + 31 L-Glutaminyl-tRNA(Gln) + 8 Glycyl-tRNA(Gly) + 9 L-Histidyl-tRNA(His) + 38 L-Isoleucyl-tRNA(Ile) + 61 L-Leucyl-tRNA(Leu) + 39 L-Lysine-tRNA (Lys) + 8 L-Methionyl-tRNA (Met) + 13 L-Phenylalanyl-tRNA(Phe) + 6 L-Prolyl-tRNA(Pro) + 33 L-Seryl-tRNA(Ser) + 33 L-Threonyl-tRNA(Thr) + 3 L-Tryptophanyl-tRNA(Trp) + 23 L-Valyl-tRNA(Val) + 24 L-Aspartyl-tRNA(Asp) + 38 L-Glutamyl-tRNA(Glu) -> 1770 H+ + 1770 Phosphate + 885 ADP + 885 GDP + 16 tRNA(Tyr) + 19 tRNA(Ala) + 15 tRNA(Arg) + 22 tRNA(Asn) + 3 tRNA(Cys) + 31 tRNA(Gln) + 8 tRNA(Gly) + 9 tRNA(His) + 38 tRNA(Ile) + 61 tRNA(Leu) + 39 tRNA(Lys) + 8 tRNA(Met) + 13 tRNA(Phe) + 6 tRNA(Pro) + 33 tRNA(Ser) + 33 tRNA(Thr) + 3 tRNA(Trp) + 23 tRNA(Val) + 24 tRNA(Asp) + 38 tRNA (Glu) + PAS_chr1-1_0299_peptide  (cytoplasm)

15249. r_PAS_chr1-1_0309_peptide_translation
   2314 H2O + 1157 ATP + 1157 GTP + 23 L-Tyrosyl-tRNA(Tyr) + 45 L-Alanyl-tRNA(Ala) + 25 L-Arginyl-tRNA(Arg) + 16 L-Asparaginyl-tRNA(Asn) + 7 L-Cysteinyl-tRNA(Cys) + 18 L-Glutaminyl-tRNA(Gln) + 49 Glycyl-tRNA(Gly) + 8 L-Histidyl-tRNA(His) + 36 L-Isoleucyl-tRNA(Ile) + 44 L-Leucyl-tRNA(Leu) + 34 L-Lysine-tRNA (Lys) + 14 L-Methionyl-tRNA (Met) + 24 L-Phenylalanyl-tRNA(Phe) + 28 L-Prolyl-tRNA(Pro) + 53 L-Seryl-tRNA(Ser) + 31 L-Threonyl-tRNA(Thr) + 5 L-Tryptophanyl-tRNA(Trp) + 43 L-Valyl-tRNA(Val) + 30 L-Aspartyl-tRNA(Asp) + 45 L-Glutamyl-tRNA(Glu) -> 2314 H+ + 2314 Phosphate + 1157 ADP + 1157 GDP + 23 tRNA(Tyr) + 45 tRNA(Ala) + 25 tRNA(Arg) + 16 tRNA(Asn) + 7 tRNA(Cys) + 18 tRNA(Gln) + 49 tRNA(Gly) + 8 tRNA(His) + 36 tRNA(Ile) + 44 tRNA(Leu) + 34 tRNA(Lys) + 14 tRNA(Met) + 24 tRNA(Phe) + 28 tRNA(Pro) + 53 tRNA(Ser) + 31 tRNA(Thr) + 5 tRNA(Trp) + 43 tRNA(Val) + 30 tRNA(Asp) + 45 tRNA (Glu) + PAS_chr1-1_0309_peptide  (cytoplasm)

15250. r_PAS_chr1-1_0313_peptide_translation
   1746 H2O + 873 ATP + 873 GTP + 13 L-Tyrosyl-tRNA(Tyr) + 35 L-Alanyl-tRNA(Ala) + 22 L-Arginyl-tRNA(Arg) + 21 L-Asparaginyl-tRNA(Asn) + 9 L-Cysteinyl-tRNA(Cys) + 11 L-Glutaminyl-tRNA(Gln) + 28 Glycyl-tRNA(Gly) + 14 L-Histidyl-tRNA(His) + 35 L-Isoleucyl-tRNA(Ile) + 37 L-Leucyl-tRNA(Leu) + 29 L-Lysine-tRNA (Lys) + 6 L-Methionyl-tRNA (Met) + 16 L-Phenylalanyl-tRNA(Phe) + 16 L-Prolyl-tRNA(Pro) + 24 L-Seryl-tRNA(Ser) + 27 L-Threonyl-tRNA(Thr) + L-Tryptophanyl-tRNA(Trp) + 32 L-Valyl-tRNA(Val) + 32 L-Aspartyl-tRNA(Asp) + 28 L-Glutamyl-tRNA(Glu) -> 1746 H+ + 1746 Phosphate + 873 ADP + 873 GDP + 13 tRNA(Tyr) + 35 tRNA(Ala) + 22 tRNA(Arg) + 21 tRNA(Asn) + 9 tRNA(Cys) + 11 tRNA(Gln) + 28 tRNA(Gly) + 14 tRNA(His) + 35 tRNA(Ile) + 37 tRNA(Leu) + 29 tRNA(Lys) + 6 tRNA(Met) + 16 tRNA(Phe) + 16 tRNA(Pro) + 24 tRNA(Ser) + 27 tRNA(Thr) + tRNA(Trp) + 32 tRNA(Val) + 32 tRNA(Asp) + 28 tRNA (Glu) + PAS_chr1-1_0313_peptide  (cytoplasm)

15251. r_PAS_chr1-1_0315_peptide_translation
   342 H2O + 171 ATP + 171 GTP + 2 L-Tyrosyl-tRNA(Tyr) + 8 L-Alanyl-tRNA(Ala) + 6 L-Arginyl-tRNA(Arg) + 5 L-Asparaginyl-tRNA(Asn) + 8 L-Glutaminyl-tRNA(Gln) + 4 Glycyl-tRNA(Gly) + 2 L-Histidyl-tRNA(His) + 4 L-Isoleucyl-tRNA(Ile) + 6 L-Leucyl-tRNA(Leu) + 11 L-Lysine-tRNA (Lys) + 2 L-Methionyl-tRNA (Met) + 4 L-Phenylalanyl-tRNA(Phe) + L-Prolyl-tRNA(Pro) + 4 L-Seryl-tRNA(Ser) + 5 L-Threonyl-tRNA(Thr) + L-Valyl-tRNA(Val) + 3 L-Aspartyl-tRNA(Asp) + 9 L-Glutamyl-tRNA(Glu) -> 342 H+ + 342 Phosphate + 171 ADP + 171 GDP + 2 tRNA(Tyr) + 8 tRNA(Ala) + 6 tRNA(Arg) + 5 tRNA(Asn) + 8 tRNA(Gln) + 4 tRNA(Gly) + 2 tRNA(His) + 4 tRNA(Ile) + 6 tRNA(Leu) + 11 tRNA(Lys) + 2 tRNA(Met) + 4 tRNA(Phe) + tRNA(Pro) + 4 tRNA(Ser) + 5 tRNA(Thr) + tRNA(Val) + 3 tRNA(Asp) + 9 tRNA (Glu) + PAS_chr1-1_0315_peptide  (cytoplasm)

15252. r_PAS_chr1-1_0319_peptide_translation
   1418 H2O + 709 ATP + 709 GTP + 12 L-Tyrosyl-tRNA(Tyr) + 30 L-Alanyl-tRNA(Ala) + 12 L-Arginyl-tRNA(Arg) + 19 L-Asparaginyl-tRNA(Asn) + 3 L-Cysteinyl-tRNA(Cys) + 10 L-Glutaminyl-tRNA(Gln) + 27 Glycyl-tRNA(Gly) + 10 L-Histidyl-tRNA(His) + 19 L-Isoleucyl-tRNA(Ile) + 26 L-Leucyl-tRNA(Leu) + 27 L-Lysine-tRNA (Lys) + 9 L-Methionyl-tRNA (Met) + 17 L-Phenylalanyl-tRNA(Phe) + 15 L-Prolyl-tRNA(Pro) + 29 L-Seryl-tRNA(Ser) + 17 L-Threonyl-tRNA(Thr) + 4 L-Tryptophanyl-tRNA(Trp) + 24 L-Valyl-tRNA(Val) + 21 L-Aspartyl-tRNA(Asp) + 23 L-Glutamyl-tRNA(Glu) -> 1418 H+ + 1418 Phosphate + 709 ADP + 709 GDP + 12 tRNA(Tyr) + 30 tRNA(Ala) + 12 tRNA(Arg) + 19 tRNA(Asn) + 3 tRNA(Cys) + 10 tRNA(Gln) + 27 tRNA(Gly) + 10 tRNA(His) + 19 tRNA(Ile) + 26 tRNA(Leu) + 27 tRNA(Lys) + 9 tRNA(Met) + 17 tRNA(Phe) + 15 tRNA(Pro) + 29 tRNA(Ser) + 17 tRNA(Thr) + 4 tRNA(Trp) + 24 tRNA(Val) + 21 tRNA(Asp) + 23 tRNA (Glu) + PAS_chr1-1_0319_peptide  (cytoplasm)

15253. r_PAS_chr1-1_0322_peptide_translation
   514 H2O + 257 ATP + 257 GTP + 4 L-Tyrosyl-tRNA(Tyr) + 15 L-Alanyl-tRNA(Ala) + 6 L-Arginyl-tRNA(Arg) + 4 L-Asparaginyl-tRNA(Asn) + L-Cysteinyl-tRNA(Cys) + 3 L-Glutaminyl-tRNA(Gln) + 3 Glycyl-tRNA(Gly) + 2 L-Histidyl-tRNA(His) + 8 L-Isoleucyl-tRNA(Ile) + 18 L-Leucyl-tRNA(Leu) + 10 L-Lysine-tRNA (Lys) + 3 L-Methionyl-tRNA (Met) + 4 L-Phenylalanyl-tRNA(Phe) + 7 L-Prolyl-tRNA(Pro) + 7 L-Seryl-tRNA(Ser) + 7 L-Threonyl-tRNA(Thr) + L-Tryptophanyl-tRNA(Trp) + 8 L-Valyl-tRNA(Val) + 6 L-Aspartyl-tRNA(Asp) + 11 L-Glutamyl-tRNA(Glu) -> 514 H+ + 514 Phosphate + 257 ADP + 257 GDP + 4 tRNA(Tyr) + 15 tRNA(Ala) + 6 tRNA(Arg) + 4 tRNA(Asn) + tRNA(Cys) + 3 tRNA(Gln) + 3 tRNA(Gly) + 2 tRNA(His) + 8 tRNA(Ile) + 18 tRNA(Leu) + 10 tRNA(Lys) + 3 tRNA(Met) + 4 tRNA(Phe) + 7 tRNA(Pro) + 7 tRNA(Ser) + 7 tRNA(Thr) + tRNA(Trp) + 8 tRNA(Val) + 6 tRNA(Asp) + 11 tRNA (Glu) + PAS_chr1-1_0322_peptide  (cytoplasm)

15254. r_PAS_chr1-1_0323_peptide_translation
   1346 H2O + 673 ATP + 673 GTP + 15 L-Tyrosyl-tRNA(Tyr) + 11 L-Alanyl-tRNA(Ala) + 13 L-Arginyl-tRNA(Arg) + 24 L-Asparaginyl-tRNA(Asn) + 4 L-Cysteinyl-tRNA(Cys) + 14 L-Glutaminyl-tRNA(Gln) + 15 Glycyl-tRNA(Gly) + 6 L-Histidyl-tRNA(His) + 19 L-Isoleucyl-tRNA(Ile) + 37 L-Leucyl-tRNA(Leu) + 23 L-Lysine-tRNA (Lys) + 9 L-Methionyl-tRNA (Met) + 24 L-Phenylalanyl-tRNA(Phe) + 23 L-Prolyl-tRNA(Pro) + 17 L-Seryl-tRNA(Ser) + 15 L-Threonyl-tRNA(Thr) + 2 L-Tryptophanyl-tRNA(Trp) + 18 L-Valyl-tRNA(Val) + 19 L-Aspartyl-tRNA(Asp) + 28 L-Glutamyl-tRNA(Glu) -> 1346 H+ + 1346 Phosphate + 673 ADP + 673 GDP + 15 tRNA(Tyr) + 11 tRNA(Ala) + 13 tRNA(Arg) + 24 tRNA(Asn) + 4 tRNA(Cys) + 14 tRNA(Gln) + 15 tRNA(Gly) + 6 tRNA(His) + 19 tRNA(Ile) + 37 tRNA(Leu) + 23 tRNA(Lys) + 9 tRNA(Met) + 24 tRNA(Phe) + 23 tRNA(Pro) + 17 tRNA(Ser) + 15 tRNA(Thr) + 2 tRNA(Trp) + 18 tRNA(Val) + 19 tRNA(Asp) + 28 tRNA (Glu) + PAS_chr1-1_0323_peptide  (cytoplasm)

15255. r_PAS_chr1-1_0324_peptide_translation
   1562 H2O + 781 ATP + 781 GTP + 13 L-Tyrosyl-tRNA(Tyr) + 28 L-Alanyl-tRNA(Ala) + 12 L-Arginyl-tRNA(Arg) + 25 L-Asparaginyl-tRNA(Asn) + 3 L-Cysteinyl-tRNA(Cys) + 15 L-Glutaminyl-tRNA(Gln) + 31 Glycyl-tRNA(Gly) + 7 L-Histidyl-tRNA(His) + 34 L-Isoleucyl-tRNA(Ile) + 40 L-Leucyl-tRNA(Leu) + 24 L-Lysine-tRNA (Lys) + 7 L-Methionyl-tRNA (Met) + 17 L-Phenylalanyl-tRNA(Phe) + 9 L-Prolyl-tRNA(Pro) + 37 L-Seryl-tRNA(Ser) + 16 L-Threonyl-tRNA(Thr) + 2 L-Tryptophanyl-tRNA(Trp) + 22 L-Valyl-tRNA(Val) + 27 L-Aspartyl-tRNA(Asp) + 21 L-Glutamyl-tRNA(Glu) -> 1562 H+ + 1562 Phosphate + 781 ADP + 781 GDP + 13 tRNA(Tyr) + 28 tRNA(Ala) + 12 tRNA(Arg) + 25 tRNA(Asn) + 3 tRNA(Cys) + 15 tRNA(Gln) + 31 tRNA(Gly) + 7 tRNA(His) + 34 tRNA(Ile) + 40 tRNA(Leu) + 24 tRNA(Lys) + 7 tRNA(Met) + 17 tRNA(Phe) + 9 tRNA(Pro) + 37 tRNA(Ser) + 16 tRNA(Thr) + 2 tRNA(Trp) + 22 tRNA(Val) + 27 tRNA(Asp) + 21 tRNA (Glu) + PAS_chr1-1_0324_peptide  (cytoplasm)

15256. r_PAS_chr1-1_0341_peptide_translation
   2154 H2O + 1077 ATP + 1077 GTP + 21 L-Tyrosyl-tRNA(Tyr) + 42 L-Alanyl-tRNA(Ala) + 17 L-Arginyl-tRNA(Arg) + 24 L-Asparaginyl-tRNA(Asn) + 4 L-Cysteinyl-tRNA(Cys) + 8 L-Glutaminyl-tRNA(Gln) + 45 Glycyl-tRNA(Gly) + 5 L-Histidyl-tRNA(His) + 63 L-Isoleucyl-tRNA(Ile) + 49 L-Leucyl-tRNA(Leu) + 20 L-Lysine-tRNA (Lys) + 10 L-Methionyl-tRNA (Met) + 42 L-Phenylalanyl-tRNA(Phe) + 23 L-Prolyl-tRNA(Pro) + 38 L-Seryl-tRNA(Ser) + 34 L-Threonyl-tRNA(Thr) + 21 L-Tryptophanyl-tRNA(Trp) + 33 L-Valyl-tRNA(Val) + 13 L-Aspartyl-tRNA(Asp) + 26 L-Glutamyl-tRNA(Glu) -> 2154 H+ + 2154 Phosphate + 1077 ADP + 1077 GDP + 21 tRNA(Tyr) + 42 tRNA(Ala) + 17 tRNA(Arg) + 24 tRNA(Asn) + 4 tRNA(Cys) + 8 tRNA(Gln) + 45 tRNA(Gly) + 5 tRNA(His) + 63 tRNA(Ile) + 49 tRNA(Leu) + 20 tRNA(Lys) + 10 tRNA(Met) + 42 tRNA(Phe) + 23 tRNA(Pro) + 38 tRNA(Ser) + 34 tRNA(Thr) + 21 tRNA(Trp) + 33 tRNA(Val) + 13 tRNA(Asp) + 26 tRNA (Glu) + PAS_chr1-1_0341_peptide  (cytoplasm)

15257. r_PAS_chr1-1_0354_peptide_translation
   2102 H2O + 1051 ATP + 1051 GTP + 25 L-Tyrosyl-tRNA(Tyr) + 36 L-Alanyl-tRNA(Ala) + 27 L-Arginyl-tRNA(Arg) + 19 L-Asparaginyl-tRNA(Asn) + 14 L-Cysteinyl-tRNA(Cys) + 20 L-Glutaminyl-tRNA(Gln) + 35 Glycyl-tRNA(Gly) + 8 L-Histidyl-tRNA(His) + 31 L-Isoleucyl-tRNA(Ile) + 65 L-Leucyl-tRNA(Leu) + 21 L-Lysine-tRNA (Lys) + 20 L-Methionyl-tRNA (Met) + 30 L-Phenylalanyl-tRNA(Phe) + 11 L-Prolyl-tRNA(Pro) + 28 L-Seryl-tRNA(Ser) + 31 L-Threonyl-tRNA(Thr) + 15 L-Tryptophanyl-tRNA(Trp) + 42 L-Valyl-tRNA(Val) + 23 L-Aspartyl-tRNA(Asp) + 24 L-Glutamyl-tRNA(Glu) -> 2102 H+ + 2102 Phosphate + 1051 ADP + 1051 GDP + 25 tRNA(Tyr) + 36 tRNA(Ala) + 27 tRNA(Arg) + 19 tRNA(Asn) + 14 tRNA(Cys) + 20 tRNA(Gln) + 35 tRNA(Gly) + 8 tRNA(His) + 31 tRNA(Ile) + 65 tRNA(Leu) + 21 tRNA(Lys) + 20 tRNA(Met) + 30 tRNA(Phe) + 11 tRNA(Pro) + 28 tRNA(Ser) + 31 tRNA(Thr) + 15 tRNA(Trp) + 42 tRNA(Val) + 23 tRNA(Asp) + 24 tRNA (Glu) + PAS_chr1-1_0354_peptide  (cytoplasm)

15258. r_PAS_chr1-1_0357_peptide_translation
   1434 H2O + 717 ATP + 717 GTP + 17 L-Tyrosyl-tRNA(Tyr) + 25 L-Alanyl-tRNA(Ala) + 9 L-Arginyl-tRNA(Arg) + 19 L-Asparaginyl-tRNA(Asn) + 9 L-Cysteinyl-tRNA(Cys) + 7 L-Glutaminyl-tRNA(Gln) + 37 Glycyl-tRNA(Gly) + 6 L-Histidyl-tRNA(His) + 24 L-Isoleucyl-tRNA(Ile) + 21 L-Leucyl-tRNA(Leu) + 32 L-Lysine-tRNA (Lys) + 9 L-Methionyl-tRNA (Met) + 16 L-Phenylalanyl-tRNA(Phe) + 15 L-Prolyl-tRNA(Pro) + 23 L-Seryl-tRNA(Ser) + 15 L-Threonyl-tRNA(Thr) + 6 L-Tryptophanyl-tRNA(Trp) + 22 L-Valyl-tRNA(Val) + 22 L-Aspartyl-tRNA(Asp) + 24 L-Glutamyl-tRNA(Glu) -> 1434 H+ + 1434 Phosphate + 717 ADP + 717 GDP + 17 tRNA(Tyr) + 25 tRNA(Ala) + 9 tRNA(Arg) + 19 tRNA(Asn) + 9 tRNA(Cys) + 7 tRNA(Gln) + 37 tRNA(Gly) + 6 tRNA(His) + 24 tRNA(Ile) + 21 tRNA(Leu) + 32 tRNA(Lys) + 9 tRNA(Met) + 16 tRNA(Phe) + 15 tRNA(Pro) + 23 tRNA(Ser) + 15 tRNA(Thr) + 6 tRNA(Trp) + 22 tRNA(Val) + 22 tRNA(Asp) + 24 tRNA (Glu) + PAS_chr1-1_0357_peptide  (cytoplasm)

15259. r_PAS_chr1-1_0358_peptide_translation
   1618 H2O + 809 ATP + 809 GTP + 25 L-Tyrosyl-tRNA(Tyr) + 18 L-Alanyl-tRNA(Ala) + 19 L-Arginyl-tRNA(Arg) + 15 L-Asparaginyl-tRNA(Asn) + 4 L-Cysteinyl-tRNA(Cys) + 13 L-Glutaminyl-tRNA(Gln) + 19 Glycyl-tRNA(Gly) + 11 L-Histidyl-tRNA(His) + 26 L-Isoleucyl-tRNA(Ile) + 46 L-Leucyl-tRNA(Leu) + 26 L-Lysine-tRNA (Lys) + 13 L-Methionyl-tRNA (Met) + 31 L-Phenylalanyl-tRNA(Phe) + 15 L-Prolyl-tRNA(Pro) + 36 L-Seryl-tRNA(Ser) + 19 L-Threonyl-tRNA(Thr) + 12 L-Tryptophanyl-tRNA(Trp) + 23 L-Valyl-tRNA(Val) + 12 L-Aspartyl-tRNA(Asp) + 21 L-Glutamyl-tRNA(Glu) -> 1618 H+ + 1618 Phosphate + 809 ADP + 809 GDP + 25 tRNA(Tyr) + 18 tRNA(Ala) + 19 tRNA(Arg) + 15 tRNA(Asn) + 4 tRNA(Cys) + 13 tRNA(Gln) + 19 tRNA(Gly) + 11 tRNA(His) + 26 tRNA(Ile) + 46 tRNA(Leu) + 26 tRNA(Lys) + 13 tRNA(Met) + 31 tRNA(Phe) + 15 tRNA(Pro) + 36 tRNA(Ser) + 19 tRNA(Thr) + 12 tRNA(Trp) + 23 tRNA(Val) + 12 tRNA(Asp) + 21 tRNA (Glu) + PAS_chr1-1_0358_peptide  (cytoplasm)

15260. r_PAS_chr1-1_0360_peptide_translation
   1242 H2O + 621 ATP + 621 GTP + 9 L-Tyrosyl-tRNA(Tyr) + 20 L-Alanyl-tRNA(Ala) + 11 L-Arginyl-tRNA(Arg) + 17 L-Asparaginyl-tRNA(Asn) + 2 L-Cysteinyl-tRNA(Cys) + 6 L-Glutaminyl-tRNA(Gln) + 21 Glycyl-tRNA(Gly) + 5 L-Histidyl-tRNA(His) + 22 L-Isoleucyl-tRNA(Ile) + 35 L-Leucyl-tRNA(Leu) + 25 L-Lysine-tRNA (Lys) + 5 L-Methionyl-tRNA (Met) + 8 L-Phenylalanyl-tRNA(Phe) + 18 L-Prolyl-tRNA(Pro) + 18 L-Seryl-tRNA(Ser) + 18 L-Threonyl-tRNA(Thr) + 7 L-Tryptophanyl-tRNA(Trp) + 21 L-Valyl-tRNA(Val) + 22 L-Aspartyl-tRNA(Asp) + 20 L-Glutamyl-tRNA(Glu) -> 1242 H+ + 1242 Phosphate + 621 ADP + 621 GDP + 9 tRNA(Tyr) + 20 tRNA(Ala) + 11 tRNA(Arg) + 17 tRNA(Asn) + 2 tRNA(Cys) + 6 tRNA(Gln) + 21 tRNA(Gly) + 5 tRNA(His) + 22 tRNA(Ile) + 35 tRNA(Leu) + 25 tRNA(Lys) + 5 tRNA(Met) + 8 tRNA(Phe) + 18 tRNA(Pro) + 18 tRNA(Ser) + 18 tRNA(Thr) + 7 tRNA(Trp) + 21 tRNA(Val) + 22 tRNA(Asp) + 20 tRNA (Glu) + PAS_chr1-1_0360_peptide  (cytoplasm)

15261. r_PAS_chr1-1_0373_peptide_translation
   2970 H2O + 1485 ATP + 1485 GTP + 38 L-Tyrosyl-tRNA(Tyr) + 60 L-Alanyl-tRNA(Ala) + 32 L-Arginyl-tRNA(Arg) + 44 L-Asparaginyl-tRNA(Asn) + 7 L-Cysteinyl-tRNA(Cys) + 34 L-Glutaminyl-tRNA(Gln) + 28 Glycyl-tRNA(Gly) + 18 L-Histidyl-tRNA(His) + 42 L-Isoleucyl-tRNA(Ile) + 89 L-Leucyl-tRNA(Leu) + 74 L-Lysine-tRNA (Lys) + 11 L-Methionyl-tRNA (Met) + 37 L-Phenylalanyl-tRNA(Phe) + 20 L-Prolyl-tRNA(Pro) + 40 L-Seryl-tRNA(Ser) + 29 L-Threonyl-tRNA(Thr) + 5 L-Tryptophanyl-tRNA(Trp) + 37 L-Valyl-tRNA(Val) + 48 L-Aspartyl-tRNA(Asp) + 49 L-Glutamyl-tRNA(Glu) -> 2970 H+ + 2970 Phosphate + 1485 ADP + 1485 GDP + 38 tRNA(Tyr) + 60 tRNA(Ala) + 32 tRNA(Arg) + 44 tRNA(Asn) + 7 tRNA(Cys) + 34 tRNA(Gln) + 28 tRNA(Gly) + 18 tRNA(His) + 42 tRNA(Ile) + 89 tRNA(Leu) + 74 tRNA(Lys) + 11 tRNA(Met) + 37 tRNA(Phe) + 20 tRNA(Pro) + 40 tRNA(Ser) + 29 tRNA(Thr) + 5 tRNA(Trp) + 37 tRNA(Val) + 48 tRNA(Asp) + 49 tRNA (Glu) + PAS_chr1-1_0373_peptide  (cytoplasm)

15262. r_PAS_chr1-1_0389_peptide_translation
   1866 H2O + 933 ATP + 933 GTP + 16 L-Tyrosyl-tRNA(Tyr) + 32 L-Alanyl-tRNA(Ala) + 27 L-Arginyl-tRNA(Arg) + 16 L-Asparaginyl-tRNA(Asn) + 2 L-Cysteinyl-tRNA(Cys) + 14 L-Glutaminyl-tRNA(Gln) + 34 Glycyl-tRNA(Gly) + 10 L-Histidyl-tRNA(His) + 28 L-Isoleucyl-tRNA(Ile) + 53 L-Leucyl-tRNA(Leu) + 28 L-Lysine-tRNA (Lys) + 15 L-Methionyl-tRNA (Met) + 18 L-Phenylalanyl-tRNA(Phe) + 12 L-Prolyl-tRNA(Pro) + 36 L-Seryl-tRNA(Ser) + 28 L-Threonyl-tRNA(Thr) + 5 L-Tryptophanyl-tRNA(Trp) + 22 L-Valyl-tRNA(Val) + 32 L-Aspartyl-tRNA(Asp) + 38 L-Glutamyl-tRNA(Glu) -> 1866 H+ + 1866 Phosphate + 933 ADP + 933 GDP + 16 tRNA(Tyr) + 32 tRNA(Ala) + 27 tRNA(Arg) + 16 tRNA(Asn) + 2 tRNA(Cys) + 14 tRNA(Gln) + 34 tRNA(Gly) + 10 tRNA(His) + 28 tRNA(Ile) + 53 tRNA(Leu) + 28 tRNA(Lys) + 15 tRNA(Met) + 18 tRNA(Phe) + 12 tRNA(Pro) + 36 tRNA(Ser) + 28 tRNA(Thr) + 5 tRNA(Trp) + 22 tRNA(Val) + 32 tRNA(Asp) + 38 tRNA (Glu) + PAS_chr1-1_0389_peptide  (cytoplasm)

15263. r_PAS_chr1-1_0390_peptide_translation
   2210 H2O + 1105 ATP + 1105 GTP + 22 L-Tyrosyl-tRNA(Tyr) + 50 L-Alanyl-tRNA(Ala) + 29 L-Arginyl-tRNA(Arg) + 10 L-Asparaginyl-tRNA(Asn) + 9 L-Cysteinyl-tRNA(Cys) + 21 L-Glutaminyl-tRNA(Gln) + 39 Glycyl-tRNA(Gly) + 9 L-Histidyl-tRNA(His) + 27 L-Isoleucyl-tRNA(Ile) + 62 L-Leucyl-tRNA(Leu) + 41 L-Lysine-tRNA (Lys) + 9 L-Methionyl-tRNA (Met) + 22 L-Phenylalanyl-tRNA(Phe) + 23 L-Prolyl-tRNA(Pro) + 31 L-Seryl-tRNA(Ser) + 36 L-Threonyl-tRNA(Thr) + 4 L-Tryptophanyl-tRNA(Trp) + 31 L-Valyl-tRNA(Val) + 31 L-Aspartyl-tRNA(Asp) + 46 L-Glutamyl-tRNA(Glu) -> 2210 H+ + 2210 Phosphate + 1105 ADP + 1105 GDP + 22 tRNA(Tyr) + 50 tRNA(Ala) + 29 tRNA(Arg) + 10 tRNA(Asn) + 9 tRNA(Cys) + 21 tRNA(Gln) + 39 tRNA(Gly) + 9 tRNA(His) + 27 tRNA(Ile) + 62 tRNA(Leu) + 41 tRNA(Lys) + 9 tRNA(Met) + 22 tRNA(Phe) + 23 tRNA(Pro) + 31 tRNA(Ser) + 36 tRNA(Thr) + 4 tRNA(Trp) + 31 tRNA(Val) + 31 tRNA(Asp) + 46 tRNA (Glu) + PAS_chr1-1_0390_peptide  (cytoplasm)

15264. r_PAS_chr1-1_0391_peptide_translation
   2714 H2O + 1357 ATP + 1357 GTP + 20 L-Tyrosyl-tRNA(Tyr) + 51 L-Alanyl-tRNA(Ala) + 28 L-Arginyl-tRNA(Arg) + 26 L-Asparaginyl-tRNA(Asn) + 12 L-Cysteinyl-tRNA(Cys) + 25 L-Glutaminyl-tRNA(Gln) + 34 Glycyl-tRNA(Gly) + 10 L-Histidyl-tRNA(His) + 41 L-Isoleucyl-tRNA(Ile) + 58 L-Leucyl-tRNA(Leu) + 61 L-Lysine-tRNA (Lys) + 13 L-Methionyl-tRNA (Met) + 28 L-Phenylalanyl-tRNA(Phe) + 36 L-Prolyl-tRNA(Pro) + 43 L-Seryl-tRNA(Ser) + 37 L-Threonyl-tRNA(Thr) + 12 L-Tryptophanyl-tRNA(Trp) + 48 L-Valyl-tRNA(Val) + 48 L-Aspartyl-tRNA(Asp) + 47 L-Glutamyl-tRNA(Glu) -> 2714 H+ + 2714 Phosphate + 1357 ADP + 1357 GDP + 20 tRNA(Tyr) + 51 tRNA(Ala) + 28 tRNA(Arg) + 26 tRNA(Asn) + 12 tRNA(Cys) + 25 tRNA(Gln) + 34 tRNA(Gly) + 10 tRNA(His) + 41 tRNA(Ile) + 58 tRNA(Leu) + 61 tRNA(Lys) + 13 tRNA(Met) + 28 tRNA(Phe) + 36 tRNA(Pro) + 43 tRNA(Ser) + 37 tRNA(Thr) + 12 tRNA(Trp) + 48 tRNA(Val) + 48 tRNA(Asp) + 47 tRNA (Glu) + PAS_chr1-1_0391_peptide  (cytoplasm)

15265. r_PAS_chr1-1_0392_peptide_translation
   1918 H2O + 959 ATP + 959 GTP + 9 L-Tyrosyl-tRNA(Tyr) + 14 L-Alanyl-tRNA(Ala) + 26 L-Arginyl-tRNA(Arg) + 15 L-Asparaginyl-tRNA(Asn) + 11 L-Cysteinyl-tRNA(Cys) + 22 L-Glutaminyl-tRNA(Gln) + 27 Glycyl-tRNA(Gly) + 13 L-Histidyl-tRNA(His) + 29 L-Isoleucyl-tRNA(Ile) + 44 L-Leucyl-tRNA(Leu) + 32 L-Lysine-tRNA (Lys) + 13 L-Methionyl-tRNA (Met) + 31 L-Phenylalanyl-tRNA(Phe) + 23 L-Prolyl-tRNA(Pro) + 44 L-Seryl-tRNA(Ser) + 27 L-Threonyl-tRNA(Thr) + 9 L-Tryptophanyl-tRNA(Trp) + 30 L-Valyl-tRNA(Val) + 25 L-Aspartyl-tRNA(Asp) + 35 L-Glutamyl-tRNA(Glu) -> 1918 H+ + 1918 Phosphate + 959 ADP + 959 GDP + 9 tRNA(Tyr) + 14 tRNA(Ala) + 26 tRNA(Arg) + 15 tRNA(Asn) + 11 tRNA(Cys) + 22 tRNA(Gln) + 27 tRNA(Gly) + 13 tRNA(His) + 29 tRNA(Ile) + 44 tRNA(Leu) + 32 tRNA(Lys) + 13 tRNA(Met) + 31 tRNA(Phe) + 23 tRNA(Pro) + 44 tRNA(Ser) + 27 tRNA(Thr) + 9 tRNA(Trp) + 30 tRNA(Val) + 25 tRNA(Asp) + 35 tRNA (Glu) + PAS_chr1-1_0392_peptide  (cytoplasm)

15266. r_PAS_chr1-1_0393_peptide_translation
   3818 H2O + 1909 ATP + 1909 GTP + 52 L-Tyrosyl-tRNA(Tyr) + 51 L-Alanyl-tRNA(Ala) + 43 L-Arginyl-tRNA(Arg) + 56 L-Asparaginyl-tRNA(Asn) + 13 L-Cysteinyl-tRNA(Cys) + 32 L-Glutaminyl-tRNA(Gln) + 49 Glycyl-tRNA(Gly) + 19 L-Histidyl-tRNA(His) + 65 L-Isoleucyl-tRNA(Ile) + 85 L-Leucyl-tRNA(Leu) + 55 L-Lysine-tRNA (Lys) + 24 L-Methionyl-tRNA (Met) + 62 L-Phenylalanyl-tRNA(Phe) + 40 L-Prolyl-tRNA(Pro) + 64 L-Seryl-tRNA(Ser) + 42 L-Threonyl-tRNA(Thr) + 13 L-Tryptophanyl-tRNA(Trp) + 66 L-Valyl-tRNA(Val) + 53 L-Aspartyl-tRNA(Asp) + 70 L-Glutamyl-tRNA(Glu) -> 3818 H+ + 3818 Phosphate + 1909 ADP + 1909 GDP + 52 tRNA(Tyr) + 51 tRNA(Ala) + 43 tRNA(Arg) + 56 tRNA(Asn) + 13 tRNA(Cys) + 32 tRNA(Gln) + 49 tRNA(Gly) + 19 tRNA(His) + 65 tRNA(Ile) + 85 tRNA(Leu) + 55 tRNA(Lys) + 24 tRNA(Met) + 62 tRNA(Phe) + 40 tRNA(Pro) + 64 tRNA(Ser) + 42 tRNA(Thr) + 13 tRNA(Trp) + 66 tRNA(Val) + 53 tRNA(Asp) + 70 tRNA (Glu) + PAS_chr1-1_0393_peptide  (cytoplasm)

15267. r_PAS_chr1-1_0394_peptide_translation
   2150 H2O + 1075 ATP + 1075 GTP + 18 L-Tyrosyl-tRNA(Tyr) + 31 L-Alanyl-tRNA(Ala) + 20 L-Arginyl-tRNA(Arg) + 28 L-Asparaginyl-tRNA(Asn) + 5 L-Cysteinyl-tRNA(Cys) + 22 L-Glutaminyl-tRNA(Gln) + 18 Glycyl-tRNA(Gly) + 7 L-Histidyl-tRNA(His) + 40 L-Isoleucyl-tRNA(Ile) + 63 L-Leucyl-tRNA(Leu) + 30 L-Lysine-tRNA (Lys) + 7 L-Methionyl-tRNA (Met) + 33 L-Phenylalanyl-tRNA(Phe) + 25 L-Prolyl-tRNA(Pro) + 54 L-Seryl-tRNA(Ser) + 38 L-Threonyl-tRNA(Thr) + 2 L-Tryptophanyl-tRNA(Trp) + 36 L-Valyl-tRNA(Val) + 34 L-Aspartyl-tRNA(Asp) + 26 L-Glutamyl-tRNA(Glu) -> 2150 H+ + 2150 Phosphate + 1075 ADP + 1075 GDP + 18 tRNA(Tyr) + 31 tRNA(Ala) + 20 tRNA(Arg) + 28 tRNA(Asn) + 5 tRNA(Cys) + 22 tRNA(Gln) + 18 tRNA(Gly) + 7 tRNA(His) + 40 tRNA(Ile) + 63 tRNA(Leu) + 30 tRNA(Lys) + 7 tRNA(Met) + 33 tRNA(Phe) + 25 tRNA(Pro) + 54 tRNA(Ser) + 38 tRNA(Thr) + 2 tRNA(Trp) + 36 tRNA(Val) + 34 tRNA(Asp) + 26 tRNA (Glu) + PAS_chr1-1_0394_peptide  (cytoplasm)

15268. r_PAS_chr1-1_0395_peptide_translation
   2634 H2O + 1317 ATP + 1317 GTP + 19 L-Tyrosyl-tRNA(Tyr) + 18 L-Alanyl-tRNA(Ala) + 18 L-Arginyl-tRNA(Arg) + 44 L-Asparaginyl-tRNA(Asn) + L-Cysteinyl-tRNA(Cys) + 14 L-Glutaminyl-tRNA(Gln) + 37 Glycyl-tRNA(Gly) + 19 L-Histidyl-tRNA(His) + 50 L-Isoleucyl-tRNA(Ile) + 60 L-Leucyl-tRNA(Leu) + 31 L-Lysine-tRNA (Lys) + 13 L-Methionyl-tRNA (Met) + 33 L-Phenylalanyl-tRNA(Phe) + 42 L-Prolyl-tRNA(Pro) + 59 L-Seryl-tRNA(Ser) + 39 L-Threonyl-tRNA(Thr) + 16 L-Tryptophanyl-tRNA(Trp) + 45 L-Valyl-tRNA(Val) + 53 L-Aspartyl-tRNA(Asp) + 47 L-Glutamyl-tRNA(Glu) -> 2634 H+ + 2634 Phosphate + 1317 ADP + 1317 GDP + 19 tRNA(Tyr) + 18 tRNA(Ala) + 18 tRNA(Arg) + 44 tRNA(Asn) + tRNA(Cys) + 14 tRNA(Gln) + 37 tRNA(Gly) + 19 tRNA(His) + 50 tRNA(Ile) + 60 tRNA(Leu) + 31 tRNA(Lys) + 13 tRNA(Met) + 33 tRNA(Phe) + 42 tRNA(Pro) + 59 tRNA(Ser) + 39 tRNA(Thr) + 16 tRNA(Trp) + 45 tRNA(Val) + 53 tRNA(Asp) + 47 tRNA (Glu) + PAS_chr1-1_0395_peptide  (cytoplasm)

15269. r_PAS_chr1-1_0397_peptide_translation
   1238 H2O + 619 ATP + 619 GTP + 16 L-Tyrosyl-tRNA(Tyr) + 10 L-Alanyl-tRNA(Ala) + 13 L-Arginyl-tRNA(Arg) + 11 L-Asparaginyl-tRNA(Asn) + 5 L-Cysteinyl-tRNA(Cys) + 14 L-Glutaminyl-tRNA(Gln) + 16 Glycyl-tRNA(Gly) + 13 L-Histidyl-tRNA(His) + 26 L-Isoleucyl-tRNA(Ile) + 28 L-Leucyl-tRNA(Leu) + 19 L-Lysine-tRNA (Lys) + 6 L-Methionyl-tRNA (Met) + 18 L-Phenylalanyl-tRNA(Phe) + 11 L-Prolyl-tRNA(Pro) + 21 L-Seryl-tRNA(Ser) + 14 L-Threonyl-tRNA(Thr) + 5 L-Tryptophanyl-tRNA(Trp) + 15 L-Valyl-tRNA(Val) + 28 L-Aspartyl-tRNA(Asp) + 20 L-Glutamyl-tRNA(Glu) -> 1238 H+ + 1238 Phosphate + 619 ADP + 619 GDP + 16 tRNA(Tyr) + 10 tRNA(Ala) + 13 tRNA(Arg) + 11 tRNA(Asn) + 5 tRNA(Cys) + 14 tRNA(Gln) + 16 tRNA(Gly) + 13 tRNA(His) + 26 tRNA(Ile) + 28 tRNA(Leu) + 19 tRNA(Lys) + 6 tRNA(Met) + 18 tRNA(Phe) + 11 tRNA(Pro) + 21 tRNA(Ser) + 14 tRNA(Thr) + 5 tRNA(Trp) + 15 tRNA(Val) + 28 tRNA(Asp) + 20 tRNA (Glu) + PAS_chr1-1_0397_peptide  (cytoplasm)

15270. r_PAS_chr1-1_0401_peptide_translation
   1190 H2O + 595 ATP + 595 GTP + 14 L-Tyrosyl-tRNA(Tyr) + 24 L-Alanyl-tRNA(Ala) + 16 L-Arginyl-tRNA(Arg) + 7 L-Asparaginyl-tRNA(Asn) + 4 L-Cysteinyl-tRNA(Cys) + 7 L-Glutaminyl-tRNA(Gln) + 25 Glycyl-tRNA(Gly) + 5 L-Histidyl-tRNA(His) + 14 L-Isoleucyl-tRNA(Ile) + 28 L-Leucyl-tRNA(Leu) + 19 L-Lysine-tRNA (Lys) + 13 L-Methionyl-tRNA (Met) + 23 L-Phenylalanyl-tRNA(Phe) + 16 L-Prolyl-tRNA(Pro) + 15 L-Seryl-tRNA(Ser) + 19 L-Threonyl-tRNA(Thr) + 6 L-Tryptophanyl-tRNA(Trp) + 19 L-Valyl-tRNA(Val) + 14 L-Aspartyl-tRNA(Asp) + 9 L-Glutamyl-tRNA(Glu) -> 1190 H+ + 1190 Phosphate + 595 ADP + 595 GDP + 14 tRNA(Tyr) + 24 tRNA(Ala) + 16 tRNA(Arg) + 7 tRNA(Asn) + 4 tRNA(Cys) + 7 tRNA(Gln) + 25 tRNA(Gly) + 5 tRNA(His) + 14 tRNA(Ile) + 28 tRNA(Leu) + 19 tRNA(Lys) + 13 tRNA(Met) + 23 tRNA(Phe) + 16 tRNA(Pro) + 15 tRNA(Ser) + 19 tRNA(Thr) + 6 tRNA(Trp) + 19 tRNA(Val) + 14 tRNA(Asp) + 9 tRNA (Glu) + PAS_chr1-1_0401_peptide  (cytoplasm)